Cardiolipin Biosynthesis CL(12:0/16:1(11Z)/20:0/22:1(9Z)) (PW007376)

Organism: Saccharomyces cerevisiae S288C
Source: YMDB

Reactions of these enzymes among the pathway's metabolites
1. PA(12:0/16:1(11Z)) + Hydrogen Ion + Cytidine triphosphate => Pyrophosphate + CDP-DG(12:0/16:1(11Z)); enzyme: Phosphatidate cytidylyltransferase (CDS1), Phosphatidate cytidylyltransferase, mitochondrial (TAM41)
2. CDP-DG(12:0/16:1(11Z)) + Glycerol 3-phosphate => PGP(16:0/16:0) + Hydrogen Ion + Cytidine monophosphate; enzyme: CDP-diacylglycerol--glycerol-3-phosphate 3-phosphatidyltransferase (PGS1)
3. PGP(16:0/16:0) + water => phosphate + PG(16:0/16:0); enzyme: Phosphatidylglycerophosphatase GEP4, mitochondrial (GEP4)
4. PG(16:0/16:0) + CDP-DG(20:0/22:1(9Z)) => Cytidine monophosphate + Hydrogen Ion + CL(12:0/16:1(11Z)/20:0/22:1(9Z)); enzyme: Cardiolipin synthase (CRD1)
5. CL(12:0/16:1(11Z)/20:0/22:1(9Z)) => 1-MLCL(0:0/16:0/16:0/16:0); enzyme: Cld1p (N1P9W4)
6. 2-MLCL(16:0/16:0/16:0/0:0) => CL(12:0/16:1(11Z)/20:0/22:1(9Z)); enzyme: Taz1p (N1NWI7)

Proteins
Probable 1-acyl-sn-glycerol-3-phosphate acyltransferase (SLC1, YDL052C, P33333); Glycerol-3-phosphate O-acyltransferase 1 (GPT1, YBL011W, P32784); Glycerol-3-phosphate O-acyltransferase 2 (GPT2, YKR067W, P36148); Lysophospholipid acyltransferase (ALE1, YOR175C, Q08548); CDP-diacylglycerol--glycerol-3-phosphate 3-phosphatidyltransferase (PGS1, YCL004W, P25578); Phosphatidate cytidylyltransferase (CDS1, YBR029C, P38221); Cardiolipin synthase (CRD1, YDL142C, Q07560); Lipase 5 (TGL5, YOR081C, Q12043); Lipase 4 (TGL4, YKR089C, P36165); Phosphatidylglycerophosphatase GEP4, mitochondrial (GEP4, YHR100C, P38812); Taz1p (N1NWI7); Cld1p (N1P9W4); Mitochondrial distribution and morphology protein 35 (MDM35, YKL053C-A, O60200); Mitochondrial distribution and morphology protein 10 (MDM10, YAL010C, P18409); Maintenance of mitochondrial morphology protein 1 (MMM1, YLL006W, P41800); Mitochondrial distribution and morphology protein 34 (MDM34, YGL219C, P53083); Phosphatidate cytidylyltransferase, mitochondrial (TAM41, YGR046W, P53230); Protein UPS1, mitochondrial (UPS1, YLR193C, Q05776); Lysophosphatidic acid:oleoyl-CoA acyltransferase 1 (LOA1, YPR139C, Q06508); Mitochondrial distribution and morphology protein 12 (MDM12, YOL009C, Q92328)

Metabolites
Coenzyme A; Glycerol 3-phosphate; Pyrophosphate; LPA(16:0/0:0); Cytidine triphosphate; Palmityl-CoA; Dihydroxyacetone phosphate; Cytidine monophosphate; NADPH; NADP; hexadec-2-enoyl-CoA; palmitoyl-CoA; hydron; water; phosphate; PA(16:0/16:1(9Z)); CL(12:0/16:1(11Z)/20:0/22:1(9Z)); 1-MLCL(0:0/16:0/16:0/16:0); 2-MLCL(16:0/16:0/16:0/0:0); CDP-DG(12:0/16:1(11Z)); CDP-DG(20:0/22:1(9Z)); PA(12:0/16:1(11Z)); PGP(16:0/16:0); PG(16:0/16:0); Glycerone phosphate